Organism: Bos taurus
Category: Metabolic

Summary:
A triglyceride (TG, triacylglycerol, TAG, or triacylglyceride) is an ester derived from glycerol and three fatty acids. Triglycerides are the main constituents of body fat in humans and other animals, as well as vegetable fat. They are also present in the blood to enable the bidirectional transference of adipose fat and blood glucose from the liver, and are a major component of human skin oils (Wikipedia). De novo biosynthesis of triglycerides is also known as the phosphatidic acid pathway, and it is mainly associated with the liver and adipose tissue. All membrane-localized enzymes are coloured dark green in the image. First, dihydroxyacetone phosphate (or glycerone phosphate) from glycolysis is used by the cytosolic enzyme glycerol-3-phosphate dehydrogenase [NAD(+)] to synthesize sn-glycerol 3-phosphate. Second, the mitochondrial outer membrane enzyme glycerol-3-phosphate acyltransferase esterifies an acyl-group to the sn-1 position of sn-glycerol 3-phosphate to form 1-acyl-sn-glycerol 3-phosphate (lysophosphatidic acid or LPA). The next three steps are localized to the endoplasmic reticulum membrane. The enzyme 1-acyl-sn-glycerol-3-phosphate acyltransferase converts LPA into phosphatidic acid (1,2-diacyl-sn-glycerol 3-phosphate) by esterifying an acyl-group to the sn-2 position of the glycerol backbone. Next, magnesium-dependent phosphatidate phosphatase catalyzes the conversion of phosphatidic acid into diacylglycerol. Last, the enzyme diacylglycerol O-acyltransferase synthesizes triacylglycerol from diacylglycerol and a fatty acyl-CoA.

Proteins:
Glycerol-3-phosphate dehydrogenase [NAD(+)], cytoplasmic (GPD1, Q5EA88); Dihydroxyacetone phosphate acyltransferase (GNPAT, A4IF87); Lipin 1 (LPIN1, E1BPE8); Diacylglycerol O-acyltransferase 1 (DGAT1, Q8MK44); 1-acyl-sn-glycerol-3-phosphate acyltransferase alpha (AGPAT1, Q95JH2)

Metabolites:
Coenzyme A; DG(18:3(9Z,12Z,15Z)/20:1(11Z)/0:0); Dihydroxyacetone phosphate; Glycerol 3-phosphate; Gondoyl-CoA; Hydrogen Ion; LPA(18:3(9Z,12Z,15Z)/0:0); NAD; NADH; PA(18:3(9Z,12Z,15Z)/20:1(11Z)); Phosphate; TG(18:3(9Z,12Z,15Z)/20:1(11Z)/24:0); Tetracosanoyl-CoA; Water; alpha-Linolenoyl-CoA

Reactions:
1. NADH + Dihydroxyacetone phosphate + Hydrogen Ion => NAD + Glycerol 3-phosphate; catalyst: Glycerol-3-phosphate dehydrogenase [NAD(+)], cytoplasmic (GPD1)
2. alpha-Linolenoyl-CoA + Glycerol 3-phosphate => Coenzyme A + LPA(18:3(9Z,12Z,15Z)/0:0); catalyst: Dihydroxyacetone phosphate acyltransferase (GNPAT)
3. Transport: LPA(18:3(9Z,12Z,15Z)/0:0) [Mitochondrial Outer Membrane] => LPA(18:3(9Z,12Z,15Z)/0:0) [Endoplasmic Reticulum Membrane]
4. Gondoyl-CoA + LPA(18:3(9Z,12Z,15Z)/0:0) => Coenzyme A + PA(18:3(9Z,12Z,15Z)/20:1(11Z)); catalyst: 1-acyl-sn-glycerol-3-phosphate acyltransferase alpha (AGPAT1)
5. PA(18:3(9Z,12Z,15Z)/20:1(11Z)) + Water => DG(18:3(9Z,12Z,15Z)/20:1(11Z)/0:0) + Phosphate; catalyst: Lipin 1 (LPIN1)
6. Tetracosanoyl-CoA + DG(18:3(9Z,12Z,15Z)/20:1(11Z)/0:0) => Coenzyme A + TG(18:3(9Z,12Z,15Z)/20:1(11Z)/24:0); catalyst: Diacylglycerol O-acyltransferase 1 (DGAT1)

Linked pathways:
Glycolysis via Dihydroxyacetone phosphate

Pathway: De Novo Triacylglycerol Biosynthesis TG(18:3(9Z,12Z,15Z)/20:1(11Z)/24:0) (SMP0075889, PW076905)